m2GEM (ssbio/Alveolar-Macrophage): Transport reactions (part 5 of 14)
Organism: Homo sapiens
2625 reactions and 506 genes.

- arginine [cytosol] + H+ [extracellular] + histidine [extracellular] -> arginine [extracellular] + H+ [cytosol] + histidine [cytosol]. Transport of Histidine by Y+Lat1 Or Y+Lat2 with Symporter of H, encoded by (SLC7A6 and SLC3A2) or (SLC7A7 and SLC3A2). PMID 11546643, 18195088.
- arginine [extracellular] + N1-acetylspermidine [cytosol] -> arginine [cytosol] + N1-acetylspermidine [extracellular]. Transport by Y+Lat-2 into Extracellular Space, encoded by SLC7A6 and SLC3A2. PMID 18660501.
- arginine [cytosol] + H+ [extracellular] + leucine [extracellular] -> arginine [extracellular] + H+ [cytosol] + leucine [cytosol]. Transport of Leucine by Y+Lat1 Or Y+Lat2 with Symporter of H, encoded by (SLC7A6 and SLC3A2) or (SLC7A7 and SLC3A2). PMID 11546643, 18195088.
- leucine [cytosol] <-> leucine [extracellular]. MAR05085, encoded by (SLC7A8 and SLC3A2) or SLC7A2 or SLC7A5 or SLC36A1 or SLC7A1 or SLC43A1 or SLC7A7 or SLC7A3 or SLC43A2. PMID 12930836, 16288981, 911815, 10049700, 10574970, 11389679, 11557028, 11564694, 12824232, 14574404.
- leucine [extracellular] + Na+ [extracellular] -> leucine [cytosol] + Na+ [cytosol]. MAR05315, encoded by SLC7A2 or SLC6A15 or SLC38A1 or SLC38A2 or SLC38A4 or SLC7A1 or SLC7A3 or SLC3A2 or SLC6A19. PMID 12930836, 17322374.
- glycine [cytosol] + leucine [extracellular] <-> glycine [extracellular] + leucine [cytosol]. MAR05466, encoded by SLC7A5. PMID 14770309, 14770310.
- glycine [extracellular] -> glycine [cytosol]. MAR05076, encoded by (SLC7A8 and SLC3A2) or SLC7A2 or SLC7A5 or SLC36A1 or SLC7A10 or SLC7A1 or SLC43A1 or SLC7A7 or SLC6A18 or SLC7A3 or SLC43A2. PMID 12930836, 16288981, 911815, 10049700, 10574970, 11389679, 11557028, 11564694, 12824232, 14574404.
- glutamine [cytosol] + glycine [extracellular] <-> glutamine [extracellular] + glycine [cytosol]. MAR05459, encoded by SLC7A5. PMID 14770309, 14770310.
- glutamine [cytosol] <-> glutamine [extracellular]. MAR05078, encoded by (SLC7A8 and SLC3A2) or SLC7A2 or SLC7A5 or SLC36A1 or SLC7A1 or SLC43A1 or SLC7A7 or SLC7A3 or SLC43A2. PMID 12930836, 16288981, 911815, 10049700, 10574970, 11389679, 11557028, 11564694, 12824232, 14574404.
- glutamine [extracellular] + Na+ [extracellular] -> glutamine [cytosol] + Na+ [cytosol]. MAR05308, encoded by SLC6A15 or SLC1A5 or SLC38A1 or SLC38A2 or SLC38A4 or SLC6A19. PMID 12845534, 10823827, 11452978, 15632147.
- glutamine [cytosol] + serine [extracellular] <-> glutamine [extracellular] + serine [cytosol]. MAR05487, encoded by SLC7A5 or SLC7A10 or SLC3A2. PMID 14770309, 14770310.
- glutamine [cytosol] + methionine [extracellular] <-> glutamine [extracellular] + methionine [cytosol]. MAR05488, encoded by SLC7A5. PMID 14770309, 14770310.
- glutamine [cytosol] + tryptophan [extracellular] <-> glutamine [extracellular] + tryptophan [cytosol]. MAR05489, encoded by SLC7A5. PMID 14770309, 14770310.
- glutamine [cytosol] + phenylalanine [extracellular] <-> glutamine [extracellular] + phenylalanine [cytosol]. MAR05490, encoded by SLC7A5. PMID 14770309, 14770310.
- glutamine [cytosol] + tyrosine [extracellular] <-> glutamine [extracellular] + tyrosine [cytosol]. MAR05491, encoded by SLC7A5. PMID 14770309, 14770310.
- cysteine [cytosol] + glutamine [extracellular] <-> cysteine [extracellular] + glutamine [cytosol]. MAR05492, encoded by (SLC7A10 and SLC3A2) or (SLC7A5 and SLC3A2). PMID 14770309, 14770310.
- cysteine [extracellular] -> cysteine [cytosol]. MAR05084, encoded by (SLC7A8 and SLC3A2) or SLC7A2 or SLC7A5 or SLC36A1 or SLC7A10 or SLC7A1 or SLC43A1 or SLC7A7 or SLC7A3 or SLC43A2. PMID 12930836, 16288981, 911815, 10049700, 10574970, 11389679, 11557028, 11564694, 12824232, 14574404.
- cysteine [cytosol] + glycine [extracellular] <-> cysteine [extracellular] + glycine [cytosol]. MAR05465, encoded by (SLC7A8 and SLC3A2) or SLC7A5. PMID 14770309, 14770310.
- cysteine [cytosol] + serine [extracellular] <-> cysteine [extracellular] + serine [cytosol]. MAR05504, encoded by SLC7A5. PMID 14770309, 14770310.
- cysteine [cytosol] + methionine [extracellular] <-> cysteine [extracellular] + methionine [cytosol]. MAR05515, encoded by SLC7A5. PMID 14770309, 14770310.
- cysteine [cytosol] + tryptophan [extracellular] <-> cysteine [extracellular] + tryptophan [cytosol]. MAR05525, encoded by SLC7A5. PMID 14770309, 14770310.
- cysteine [cytosol] + phenylalanine [extracellular] <-> cysteine [extracellular] + phenylalanine [cytosol]. MAR05534, encoded by SLC7A5 or ABCA1. PMID 14770309, 14770310.
- cysteine [cytosol] + tyrosine [extracellular] <-> cysteine [extracellular] + tyrosine [cytosol]. MAR05542, encoded by SLC7A5. PMID 14770309, 14770310.
- cysteine [extracellular] + leucine [cytosol] -> cysteine [cytosol] + leucine [extracellular]. MAR05550, encoded by SLC7A9 and SLC3A1. PMID 14770309, 14770310.
- cysteine [cytosol] + proline [extracellular] <-> cysteine [extracellular] + proline [cytosol]. MAR05551, encoded by SLC7A5. PMID 14770309, 14770310.
- asparagine [cytosol] + cysteine [extracellular] <-> asparagine [extracellular] + cysteine [cytosol]. MAR05552, encoded by SLC7A5. PMID 14770309, 14770310.
- asparagine [extracellular] -> asparagine [cytosol]. MAR05088, encoded by (SLC7A8 and SLC3A2) or SLC7A2 or SLC7A5 or SLC36A1 or SLC7A1 or SLC43A1 or SLC7A7 or SLC7A3 or SLC43A2. PMID 12930836, 16288981, 911815, 10049700, 10574970, 11389679, 11557028, 11564694, 12824232, 14574404.
- asparagine [cytosol] + glycine [extracellular] <-> asparagine [extracellular] + glycine [cytosol]. MAR05468, encoded by SLC7A5. PMID 14770309, 14770310.
- asparagine [extracellular] + Na+ [extracellular] -> asparagine [cytosol] + Na+ [cytosol]. MAR05311, encoded by SLC6A15 or SLC38A1 or SLC38A2 or SLC38A4. PMID 12845534, 10823827, 11452978, 15632147.
- asparagine [cytosol] + glutamine [extracellular] <-> asparagine [extracellular] + glutamine [cytosol]. MAR05495, encoded by SLC7A5. PMID 14770309, 14770310.
- asparagine [extracellular] + H+ [cytosol] + 2 Na+ [extracellular] -> asparagine [cytosol] + H+ [extracellular] + 2 Na+ [cytosol]. MAR05313, encoded by SLC38A5.
- asparagine [cytosol] + serine [extracellular] <-> asparagine [extracellular] + serine [cytosol]. MAR05507, encoded by SLC7A5. PMID 14770309, 14770310.
- asparagine [cytosol] + methionine [extracellular] <-> asparagine [extracellular] + methionine [cytosol]. MAR05518, encoded by SLC7A5. PMID 14770309, 14770310.
- asparagine [cytosol] + tryptophan [extracellular] <-> asparagine [extracellular] + tryptophan [cytosol]. MAR05528, encoded by SLC7A5 or ABCA1. PMID 14770309, 14770310.
- asparagine [cytosol] + phenylalanine [extracellular] <-> asparagine [extracellular] + phenylalanine [cytosol]. MAR05537, encoded by SLC7A5 or ABCA1. PMID 14770309, 14770310.
- asparagine [cytosol] + tyrosine [extracellular] <-> asparagine [extracellular] + tyrosine [cytosol]. MAR05545, encoded by SLC7A5. PMID 14770309, 14770310.
- asparagine [cytosol] + leucine [extracellular] <-> asparagine [extracellular] + leucine [cytosol]. MAR05558, encoded by SLC7A5. PMID 14770309, 14770310.
- asparagine [cytosol] + proline [extracellular] <-> asparagine [extracellular] + proline [cytosol]. MAR05563, encoded by SLC7A5. PMID 14770309, 14770310.
- asparagine [cytosol] + valine [extracellular] <-> asparagine [extracellular] + valine [cytosol]. MAR05568, encoded by SLC7A5. PMID 14770309, 14770310.
- asparagine [cytosol] + threonine [extracellular] <-> asparagine [extracellular] + threonine [cytosol]. MAR05569, encoded by SLC7A5. PMID 14770309, 14770310.
- asparagine [cytosol] + homoserine [extracellular] <-> asparagine [extracellular] + homoserine [cytosol]. MAR05570, encoded by SLC7A5. PMID 14770309, 14770310.
- asparagine [cytosol] + isoleucine [extracellular] <-> asparagine [extracellular] + isoleucine [cytosol]. MAR05571, encoded by SLC7A5. PMID 14770309, 14770310.
- asparagine [extracellular] + glycine [cytosol] + Na+ [extracellular] -> asparagine [cytosol] + glycine [extracellular] + Na+ [cytosol]. MAR05752, encoded by SLC7A6. PMID 14770309, 14770310.
- asparagine [cytosol] + glycine [extracellular] + Na+ [extracellular] -> asparagine [extracellular] + glycine [cytosol] + Na+ [cytosol]. MAR05597, encoded by SLC7A6 or SLC7A5. PMID 14770309, 14770310.
- asparagine [extracellular] + glutamine [cytosol] + Na+ [extracellular] -> asparagine [cytosol] + glutamine [extracellular] + Na+ [cytosol]. MAR05754, encoded by SLC7A6 or SLC1A5. PMID 14770309, 14770310.
- asparagine [cytosol] + glutamine [extracellular] + Na+ [extracellular] -> asparagine [extracellular] + glutamine [cytosol] + Na+ [cytosol]. MAR05627, encoded by SLC7A6 or SLC1A5. PMID 14770309, 14770310.
- asparagine [extracellular] + Na+ [extracellular] + serine [cytosol] -> asparagine [cytosol] + Na+ [cytosol] + serine [extracellular]. MAR05755, encoded by SLC7A6 or SLC1A5. PMID 14770309, 14770310.
- asparagine [cytosol] + Na+ [extracellular] + serine [extracellular] -> asparagine [extracellular] + Na+ [cytosol] + serine [cytosol]. MAR05642, encoded by SLC7A6 or SLC1A5. PMID 14770309, 14770310.
- asparagine [extracellular] + methionine [cytosol] + Na+ [extracellular] -> asparagine [cytosol] + methionine [extracellular] + Na+ [cytosol]. MAR05756, encoded by SLC7A6. PMID 14770309, 14770310.
- asparagine [cytosol] + methionine [extracellular] + Na+ [extracellular] -> asparagine [extracellular] + methionine [cytosol] + Na+ [cytosol]. MAR05657, encoded by SLC7A6 or SLC7A5. PMID 14770309, 14770310.
- asparagine [extracellular] + Na+ [extracellular] + tryptophan [cytosol] -> asparagine [cytosol] + Na+ [cytosol] + tryptophan [extracellular]. MAR05757, encoded by SLC7A6. PMID 14770309, 14770310.
- asparagine [cytosol] + Na+ [extracellular] + tryptophan [extracellular] -> asparagine [extracellular] + Na+ [cytosol] + tryptophan [cytosol]. MAR05672, encoded by SLC7A6 or SLC7A5. PMID 14770309, 14770310.
- asparagine [extracellular] + Na+ [extracellular] + phenylalanine [cytosol] -> asparagine [cytosol] + Na+ [cytosol] + phenylalanine [extracellular]. MAR05758, encoded by SLC7A6. PMID 14770309, 14770310.
- asparagine [cytosol] + Na+ [extracellular] + phenylalanine [extracellular] -> asparagine [extracellular] + Na+ [cytosol] + phenylalanine [cytosol]. MAR05687, encoded by SLC7A6. PMID 14770309, 14770310.
- asparagine [extracellular] + Na+ [extracellular] + tyrosine [cytosol] -> asparagine [cytosol] + Na+ [cytosol] + tyrosine [extracellular]. MAR05759, encoded by SLC7A6. PMID 14770309, 14770310.
- asparagine [cytosol] + Na+ [extracellular] + tyrosine [extracellular] -> asparagine [extracellular] + Na+ [cytosol] + tyrosine [cytosol]. MAR05702, encoded by SLC7A6. PMID 14770309, 14770310.
- asparagine [extracellular] + cysteine [cytosol] + Na+ [extracellular] -> asparagine [cytosol] + cysteine [extracellular] + Na+ [cytosol]. MAR05760, encoded by SLC7A6 or SLC1A5. PMID 14770309, 14770310.
- asparagine [cytosol] + cysteine [extracellular] + Na+ [extracellular] -> asparagine [extracellular] + cysteine [cytosol] + Na+ [cytosol]. MAR05717, encoded by SLC7A6 or SLC1A5 or SLC1A4. PMID 14770309, 14770310.
- asparagine [extracellular] + leucine [cytosol] + Na+ [extracellular] -> asparagine [cytosol] + leucine [extracellular] + Na+ [cytosol]. MAR05761, encoded by SLC7A6. PMID 14770309, 14770310.
- asparagine [cytosol] + leucine [extracellular] + Na+ [extracellular] -> asparagine [extracellular] + leucine [cytosol] + Na+ [cytosol]. MAR05732, encoded by SLC7A6. PMID 14770309, 14770310.
- asparagine [extracellular] + Na+ [extracellular] + proline [cytosol] -> asparagine [cytosol] + Na+ [cytosol] + proline [extracellular]. MAR05762, encoded by SLC7A6. PMID 14770309, 14770310.
- asparagine [cytosol] + Na+ [extracellular] + proline [extracellular] -> asparagine [extracellular] + Na+ [cytosol] + proline [cytosol]. MAR05747, encoded by SLC7A6. PMID 14770309, 14770310.
- asparagine [extracellular] + Na+ [extracellular] + valine [cytosol] -> asparagine [cytosol] + Na+ [cytosol] + valine [extracellular]. MAR05763, encoded by SLC7A6. PMID 14770309, 14770310.
- asparagine [cytosol] + Na+ [extracellular] + valine [extracellular] -> asparagine [extracellular] + Na+ [cytosol] + valine [cytosol]. MAR05778, encoded by SLC7A6. PMID 14770309, 14770310.
- asparagine [extracellular] + Na+ [extracellular] + threonine [cytosol] -> asparagine [cytosol] + Na+ [cytosol] + threonine [extracellular]. MAR05764, encoded by SLC7A6 or SLC1A5. PMID 14770309, 14770310.
- asparagine [cytosol] + Na+ [extracellular] + threonine [extracellular] -> asparagine [extracellular] + Na+ [cytosol] + threonine [cytosol]. MAR05793, encoded by SLC7A6 or SLC1A5. PMID 14770309, 14770310.
- asparagine [extracellular] + homoserine [cytosol] + Na+ [extracellular] -> asparagine [cytosol] + homoserine [extracellular] + Na+ [cytosol]. MAR05765, encoded by SLC7A6. PMID 14770309, 14770310.
- asparagine [cytosol] + homoserine [extracellular] + Na+ [extracellular] -> asparagine [extracellular] + homoserine [cytosol] + Na+ [cytosol]. MAR05808, encoded by SLC7A6. PMID 14770309, 14770310.
- asparagine [extracellular] + isoleucine [cytosol] + Na+ [extracellular] -> asparagine [cytosol] + isoleucine [extracellular] + Na+ [cytosol]. MAR05766, encoded by SLC7A6. PMID 14770309, 14770310.
- asparagine [cytosol] + isoleucine [extracellular] + Na+ [extracellular] -> asparagine [extracellular] + isoleucine [cytosol] + Na+ [cytosol]. MAR05823, encoded by SLC7A6. PMID 14770309, 14770310.
- asparagine [extracellular] + lysine [cytosol] + Na+ [extracellular] -> asparagine [cytosol] + lysine [extracellular] + Na+ [cytosol]. MAR05882, encoded by SLC7A6. PMID 14770309, 14770310.
- asparagine [cytosol] + lysine [extracellular] -> asparagine [extracellular] + lysine [cytosol]. MAR05918, encoded by SLC7A9 and SLC7A6 and SLC3A1. PMID 14770309, 14770310.
- asparagine [extracellular] + Na+ [extracellular] + ornithine [cytosol] -> asparagine [cytosol] + Na+ [cytosol] + ornithine [extracellular]. MAR05884, encoded by SLC7A6. PMID 14770309, 14770310.
- asparagine [cytosol] + ornithine [extracellular] -> asparagine [extracellular] + ornithine [cytosol]. MAR05950, encoded by SLC7A9 and SLC7A6 and SLC3A1. PMID 14770309, 14770310.
- asparagine [extracellular] + histidine [cytosol] + Na+ [extracellular] -> asparagine [cytosol] + histidine [extracellular] + Na+ [cytosol]. MAR05885, encoded by SLC7A6. PMID 14770309, 14770310.
- asparagine [cytosol] + histidine [extracellular] -> asparagine [extracellular] + histidine [cytosol]. MAR05966, encoded by SLC7A9 and SLC7A6 and SLC3A1. PMID 14770309, 14770310.
- asparagine [extracellular] + citrulline [cytosol] + Na+ [extracellular] -> asparagine [cytosol] + citrulline [extracellular] + Na+ [cytosol]. MAR05886, encoded by SLC7A6. PMID 14770309, 14770310.
- asparagine [cytosol] + citrulline [extracellular] -> asparagine [extracellular] + citrulline [cytosol]. MAR05982, encoded by SLC7A9 and SLC7A6 and SLC3A1. PMID 14770309, 14770310.
- asparagine [extracellular] + H+ [cytosol] + Na+ [extracellular] -> asparagine [cytosol] + H+ [extracellular] + Na+ [cytosol]. MAR06382, encoded by SLC38A5 or SLC38A1 or SLC38A2 or SLC38A4. PMID 12845534.
- asparagine [extracellular] + chloride [extracellular] + 2 Na+ [extracellular] -> asparagine [cytosol] + chloride [cytosol] + 2 Na+ [cytosol]. Transport of L-Asparagine by Atb0 Transporter, encoded by SLC6A14. PMID 18195088.
- asparagine [extracellular] + chloride [extracellular] + Na+ [extracellular] -> asparagine [cytosol] + chloride [cytosol] + Na+ [cytosol]. Asparagine Transport by B0At3, encoded by CLTRN and SLC6A18.
- citrulline [cytosol] <-> citrulline [extracellular]. MAR04849, encoded by SLC7A2. PMID 14770310, 11004451, 15465786, 16082501, 17466261, 7718542, 10049700, 10072483, 10391915, 10574970, 11311135, 11389679, 11557028, 11564694, 11742812, 11827462, 12117417, 12824232, 14574404, 7690540, 9751058, 9759917, 12883891, 16288981, 1904693, 4424190, 6432599, 9868191.
- citrulline [cytosol] + lysine [extracellular] <-> citrulline [extracellular] + lysine [cytosol]. MAR05581, encoded by SLC7A6 or SLC7A5. PMID 14770309, 14770310.
- citrulline [cytosol] + histidine [extracellular] <-> citrulline [extracellular] + histidine [cytosol]. MAR05586, encoded by SLC7A6 or SLC7A5. PMID 14770309, 14770310.
- citrulline [extracellular] + glycine [cytosol] -> citrulline [cytosol] + glycine [extracellular]. MAR05971, encoded by SLC7A9 and SLC7A6 and SLC3A1. PMID 14770309, 14770310.
- citrulline [cytosol] + glycine [extracellular] + Na+ [extracellular] -> citrulline [extracellular] + glycine [cytosol] + Na+ [cytosol]. MAR05831, encoded by SLC7A6. PMID 14770309, 14770310.
- citrulline [extracellular] + glutamine [cytosol] -> citrulline [cytosol] + glutamine [extracellular]. MAR05973, encoded by SLC7A9 and SLC7A6 and SLC3A1. PMID 14770309, 14770310.
- citrulline [cytosol] + glutamine [extracellular] + Na+ [extracellular] -> citrulline [extracellular] + glutamine [cytosol] + Na+ [cytosol]. MAR05841, encoded by SLC7A6. PMID 14770309, 14770310.
- citrulline [extracellular] + serine [cytosol] -> citrulline [cytosol] + serine [extracellular]. MAR05974, encoded by SLC7A9 and SLC7A6 and SLC3A1. PMID 14770309, 14770310.
- citrulline [cytosol] + Na+ [extracellular] + serine [extracellular] -> citrulline [extracellular] + Na+ [cytosol] + serine [cytosol]. MAR05846, encoded by SLC7A6. PMID 14770309, 14770310.
- citrulline [extracellular] + methionine [cytosol] -> citrulline [cytosol] + methionine [extracellular]. MAR05975, encoded by SLC7A9 and SLC7A6 and SLC3A1. PMID 14770309, 14770310.
- citrulline [cytosol] + methionine [extracellular] + Na+ [extracellular] -> citrulline [extracellular] + methionine [cytosol] + Na+ [cytosol]. MAR05851, encoded by SLC7A6. PMID 14770309, 14770310.
- citrulline [extracellular] + tryptophan [cytosol] -> citrulline [cytosol] + tryptophan [extracellular]. MAR05976, encoded by SLC7A9 and SLC7A6 and SLC3A1. PMID 14770309, 14770310.
- citrulline [cytosol] + Na+ [extracellular] + tryptophan [extracellular] -> citrulline [extracellular] + Na+ [cytosol] + tryptophan [cytosol]. MAR05856, encoded by SLC7A6. PMID 14770309, 14770310.
- citrulline [extracellular] + phenylalanine [cytosol] -> citrulline [cytosol] + phenylalanine [extracellular]. MAR05977, encoded by SLC7A9 and SLC7A6 and SLC3A1. PMID 14770309, 14770310.
- citrulline [cytosol] + Na+ [extracellular] + phenylalanine [extracellular] -> citrulline [extracellular] + Na+ [cytosol] + phenylalanine [cytosol]. MAR05861, encoded by SLC7A6. PMID 14770309, 14770310.
- citrulline [extracellular] + tyrosine [cytosol] -> citrulline [cytosol] + tyrosine [extracellular]. MAR05978, encoded by SLC7A9 and SLC7A6 and SLC3A1. PMID 14770309, 14770310.
- citrulline [cytosol] + Na+ [extracellular] + tyrosine [extracellular] -> citrulline [extracellular] + Na+ [cytosol] + tyrosine [cytosol]. MAR05866, encoded by SLC7A6. PMID 14770309, 14770310.
- citrulline [extracellular] + cysteine [cytosol] -> citrulline [cytosol] + cysteine [extracellular]. MAR05979, encoded by SLC7A9 and SLC7A6 and SLC3A1. PMID 14770309, 14770310.
- citrulline [cytosol] + cysteine [extracellular] + Na+ [extracellular] -> citrulline [extracellular] + cysteine [cytosol] + Na+ [cytosol]. MAR05871, encoded by SLC7A6. PMID 14770309, 14770310.
- citrulline [extracellular] + leucine [cytosol] -> citrulline [cytosol] + leucine [extracellular]. MAR05980, encoded by SLC7A9 and SLC7A6 and SLC3A1. PMID 14770309, 14770310.
- citrulline [cytosol] + leucine [extracellular] + Na+ [extracellular] -> citrulline [extracellular] + leucine [cytosol] + Na+ [cytosol]. MAR05876, encoded by SLC7A6. PMID 14770309, 14770310.
- citrulline [extracellular] + proline [cytosol] -> citrulline [cytosol] + proline [extracellular]. MAR05981, encoded by SLC7A9 and SLC7A6 and SLC3A1. PMID 14770309, 14770310.
- citrulline [cytosol] + Na+ [extracellular] + proline [extracellular] -> citrulline [extracellular] + Na+ [cytosol] + proline [cytosol]. MAR05881, encoded by SLC7A6. PMID 14770309, 14770310.
- citrulline [extracellular] + valine [cytosol] -> citrulline [cytosol] + valine [extracellular]. MAR05983, encoded by SLC7A9 and SLC7A6 and SLC3A1. PMID 14770309, 14770310.
- citrulline [cytosol] + Na+ [extracellular] + valine [extracellular] -> citrulline [extracellular] + Na+ [cytosol] + valine [cytosol]. MAR05891, encoded by SLC7A6. PMID 14770309, 14770310.
- citrulline [extracellular] + threonine [cytosol] -> citrulline [cytosol] + threonine [extracellular]. MAR05984, encoded by SLC7A9 and SLC7A6 and SLC3A1. PMID 14770309, 14770310.
- citrulline [cytosol] + Na+ [extracellular] + threonine [extracellular] -> citrulline [extracellular] + Na+ [cytosol] + threonine [cytosol]. MAR05896, encoded by SLC7A6. PMID 14770309, 14770310.
- citrulline [extracellular] + homoserine [cytosol] -> citrulline [cytosol] + homoserine [extracellular]. MAR05985, encoded by SLC7A9 and SLC7A6 and SLC3A1. PMID 14770309, 14770310.
- citrulline [cytosol] + homoserine [extracellular] + Na+ [extracellular] -> citrulline [extracellular] + homoserine [cytosol] + Na+ [cytosol]. MAR05901, encoded by SLC7A6. PMID 14770309, 14770310.
- citrulline [extracellular] + isoleucine [cytosol] -> citrulline [cytosol] + isoleucine [extracellular]. MAR05986, encoded by SLC7A9 and SLC7A6 and SLC3A1. PMID 14770309, 14770310.
- citrulline [cytosol] + isoleucine [extracellular] + Na+ [extracellular] -> citrulline [extracellular] + isoleucine [cytosol] + Na+ [cytosol]. MAR05906, encoded by SLC7A6. PMID 14770309, 14770310.
- citrulline [cytosol] + ornithine [extracellular] <-> citrulline [extracellular] + ornithine [cytosol]. Amino Acid-Polyamine-Organocation (Apc) Tcdb:2.A.3.8.15, encoded by SLC7A9. PMID 14770309, 14770310.
- lysine [cytosol] + ornithine [extracellular] <-> lysine [extracellular] + ornithine [cytosol]. MAR05579, encoded by SLC7A6 or SLC7A5. PMID 14770309, 14770310.
- lysine [extracellular] -> lysine [cytosol]. MAR05071, encoded by SLC7A2 or SLC38A4 or SLC7A1 or SLC7A3. PMID 17466261, 7718542, 10049700, 10072483, 10391915, 10574970, 11004451, 11311135, 11389679, 11557028, 11564694, 11742812, 11827462, 12117417, 12824232, 14574404, 14770310, 7690540, 9751058, 9759917, 12883891, 16288981, 1904693, 4424190, 6432599, 9868191, 15465786, 16082501.
- histidine [cytosol] + lysine [extracellular] <-> histidine [extracellular] + lysine [cytosol]. MAR05580, encoded by SLC7A6 or SLC7A5. PMID 14770309, 14770310.
- histidine [cytosol] <-> histidine [extracellular]. MAR05070, encoded by (SLC7A8 and SLC3A2) or SLC7A2 or SLC7A5 or SLC36A1 or SLC7A1 or SLC43A1 or SLC7A7 or SLC7A3 or SLC43A2. PMID 14770310, 11004451, 15465786, 16082501, 17466261, 7718542, 10049700, 10072483, 10391915, 10574970, 11311135, 11389679, 11557028, 11564694, 11742812, 11827462, 12117417, 12824232, 14574404, 7690540, 9751058, 9759917, 12883891, 16288981, 1904693, 4424190, 6432599, 9868191.
- histidine [extracellular] + Na+ [extracellular] -> histidine [cytosol] + Na+ [cytosol]. MAR05333, encoded by SLC38A2 or SLC38A4. PMID 10823827, 12845534.
- histidine [cytosol] + ornithine [extracellular] <-> histidine [extracellular] + ornithine [cytosol]. MAR05585, encoded by SLC7A6 or SLC7A5. PMID 14770309, 14770310.
- glycine [cytosol] + histidine [extracellular] -> glycine [extracellular] + histidine [cytosol]. MAR05955, encoded by SLC7A9 and SLC7A6 and SLC3A1. PMID 14770309, 14770310.
- glycine [extracellular] + Na+ [extracellular] -> glycine [cytosol] + Na+ [cytosol]. MAR05320, encoded by SLC38A1 or SLC38A2 or SLC38A4 or SLC6A19. PMID 12845534, 10823827, 11452978, 15632147.
- glycine [cytosol] + serine [extracellular] <-> glycine [extracellular] + serine [cytosol]. MAR05460, encoded by SLC7A5 or SLC7A10 or SLC3A2. PMID 14770309, 14770310.
- glycine [cytosol] + methionine [extracellular] <-> glycine [extracellular] + methionine [cytosol]. MAR05461, encoded by SLC7A5. PMID 14770309, 14770310.
- glycine [cytosol] + tryptophan [extracellular] <-> glycine [extracellular] + tryptophan [cytosol]. MAR05462, encoded by SLC7A5. PMID 14770309, 14770310.
- glycine [cytosol] + phenylalanine [extracellular] <-> glycine [extracellular] + phenylalanine [cytosol]. MAR05463, encoded by SLC7A5. PMID 14770309, 14770310.
- glycine [cytosol] + tyrosine [extracellular] <-> glycine [extracellular] + tyrosine [cytosol]. MAR05464, encoded by SLC7A5. PMID 14770309, 14770310.
- glycine [cytosol] + proline [extracellular] <-> glycine [extracellular] + proline [cytosol]. MAR05467, encoded by SLC7A5. PMID 14770309, 14770310.
- glycine [cytosol] + valine [extracellular] <-> glycine [extracellular] + valine [cytosol]. MAR05469, encoded by SLC7A5. PMID 14770309, 14770310.
- glycine [cytosol] + threonine [extracellular] <-> glycine [extracellular] + threonine [cytosol]. MAR05470, encoded by SLC7A5 or SLC7A10 or SLC3A2. PMID 14770309, 14770310.
- glycine [cytosol] + homoserine [extracellular] <-> glycine [extracellular] + homoserine [cytosol]. MAR05471, encoded by SLC7A5. PMID 14770309, 14770310.
- glycine [cytosol] + isoleucine [extracellular] <-> glycine [extracellular] + isoleucine [cytosol]. MAR05472, encoded by SLC7A5. PMID 14770309, 14770310.
- glutamine [cytosol] + glycine [extracellular] + Na+ [extracellular] -> glutamine [extracellular] + glycine [cytosol] + Na+ [cytosol]. MAR05588, encoded by SLC7A6 or SLC7A5. PMID 14770309, 14770310.
- glutamine [cytosol] + leucine [extracellular] <-> glutamine [extracellular] + leucine [cytosol]. MAR05493, encoded by SLC7A5. PMID 14770309, 14770310.
- glutamine [cytosol] + proline [extracellular] <-> glutamine [extracellular] + proline [cytosol]. MAR05494, encoded by SLC7A5. PMID 14770309, 14770310.
- glutamine [cytosol] + valine [extracellular] <-> glutamine [extracellular] + valine [cytosol]. MAR05496, encoded by SLC7A5. PMID 14770309, 14770310.
- glutamine [cytosol] + threonine [extracellular] <-> glutamine [extracellular] + threonine [cytosol]. MAR05497, encoded by SLC7A5 or SLC7A10 or SLC3A2. PMID 14770309, 14770310.
- glutamine [cytosol] + homoserine [extracellular] <-> glutamine [extracellular] + homoserine [cytosol]. MAR05498, encoded by SLC7A5. PMID 14770309, 14770310.
- glutamine [cytosol] + isoleucine [extracellular] <-> glutamine [extracellular] + isoleucine [cytosol]. MAR05499, encoded by SLC7A5. PMID 14770309, 14770310.
- glutamine [extracellular] + glycine [cytosol] + Na+ [extracellular] -> glutamine [cytosol] + glycine [extracellular] + Na+ [cytosol]. MAR05617, encoded by SLC7A6 or SLC7A5. PMID 14770309, 14770310.
- glutamine [cytosol] + Na+ [extracellular] + serine [extracellular] -> glutamine [extracellular] + Na+ [cytosol] + serine [cytosol]. MAR05634, encoded by SLC7A6 or SLC1A5. PMID 14770309, 14770310.
- glutamine [extracellular] + Na+ [extracellular] + serine [cytosol] -> glutamine [cytosol] + Na+ [cytosol] + serine [extracellular]. MAR05619, encoded by SLC7A6 or SLC1A5. PMID 14770309, 14770310.
- glutamine [cytosol] + methionine [extracellular] + Na+ [extracellular] -> glutamine [extracellular] + methionine [cytosol] + Na+ [cytosol]. MAR05649, encoded by SLC7A6 or SLC7A5. PMID 14770309, 14770310.
- glutamine [extracellular] + methionine [cytosol] + Na+ [extracellular] -> glutamine [cytosol] + methionine [extracellular] + Na+ [cytosol]. MAR05620, encoded by SLC7A6 or SLC7A5. PMID 14770309, 14770310.
- glutamine [cytosol] + Na+ [extracellular] + tryptophan [extracellular] -> glutamine [extracellular] + Na+ [cytosol] + tryptophan [cytosol]. MAR05664, encoded by SLC7A6 or SLC7A5. PMID 14770309, 14770310.
- glutamine [extracellular] + Na+ [extracellular] + tryptophan [cytosol] -> glutamine [cytosol] + Na+ [cytosol] + tryptophan [extracellular]. MAR05621, encoded by SLC7A6 or SLC7A5. PMID 14770309, 14770310.
- glutamine [cytosol] + Na+ [extracellular] + phenylalanine [extracellular] -> glutamine [extracellular] + Na+ [cytosol] + phenylalanine [cytosol]. MAR05679, encoded by SLC7A6. PMID 14770309, 14770310.
- glutamine [extracellular] + Na+ [extracellular] + phenylalanine [cytosol] -> glutamine [cytosol] + Na+ [cytosol] + phenylalanine [extracellular]. MAR05622, encoded by SLC7A6 or SLC7A5. PMID 14770309, 14770310.
- glutamine [cytosol] + Na+ [extracellular] + tyrosine [extracellular] -> glutamine [extracellular] + Na+ [cytosol] + tyrosine [cytosol]. MAR05694, encoded by SLC7A6. PMID 14770309, 14770310.
- glutamine [extracellular] + Na+ [extracellular] + tyrosine [cytosol] -> glutamine [cytosol] + Na+ [cytosol] + tyrosine [extracellular]. MAR05623, encoded by SLC7A6 or SLC7A5. PMID 14770309, 14770310.
- cysteine [extracellular] + glutamine [cytosol] + Na+ [extracellular] -> cysteine [cytosol] + glutamine [extracellular] + Na+ [cytosol]. MAR05709, encoded by SLC7A6 or SLC1A5 or SLC1A4. PMID 14770309, 14770310.
- cysteine [cytosol] + valine [extracellular] <-> cysteine [extracellular] + valine [cytosol]. MAR05553, encoded by SLC7A5. PMID 14770309, 14770310.
- cysteine [cytosol] + threonine [extracellular] <-> cysteine [extracellular] + threonine [cytosol]. MAR05554, encoded by SLC7A5. PMID 14770309, 14770310.
- cysteine [cytosol] + homoserine [extracellular] <-> cysteine [extracellular] + homoserine [cytosol]. MAR05555, encoded by SLC7A5. PMID 14770309, 14770310.
- cysteine [cytosol] + isoleucine [extracellular] <-> cysteine [extracellular] + isoleucine [cytosol]. MAR05556, encoded by SLC7A5. PMID 14770309, 14770310.
- cysteine [extracellular] + glycine [cytosol] + Na+ [extracellular] -> cysteine [cytosol] + glycine [extracellular] + Na+ [cytosol]. MAR05707, encoded by SLC7A6. PMID 14770309, 14770310.
- cysteine [cytosol] + glycine [extracellular] + Na+ [extracellular] -> cysteine [extracellular] + glycine [cytosol] + Na+ [cytosol]. MAR05594, encoded by SLC7A6 or SLC7A5. PMID 14770309, 14770310.
- cysteine [extracellular] + Na+ [extracellular] + serine [cytosol] -> cysteine [cytosol] + Na+ [cytosol] + serine [extracellular]. MAR05710, encoded by SLC7A6 or SLC1A5 or SLC1A4. PMID 14770309, 14770310.
- cysteine [cytosol] + glutamine [extracellular] + Na+ [extracellular] -> cysteine [extracellular] + glutamine [cytosol] + Na+ [cytosol]. MAR05624, encoded by SLC7A6 or SLC1A5. PMID 14770309, 14770310.
- cysteine [extracellular] + methionine [cytosol] + Na+ [extracellular] -> cysteine [cytosol] + methionine [extracellular] + Na+ [cytosol]. MAR05711, encoded by SLC7A6. PMID 14770309, 14770310.
- cysteine [cytosol] + Na+ [extracellular] + serine [extracellular] -> cysteine [extracellular] + Na+ [cytosol] + serine [cytosol]. MAR05639, encoded by SLC7A6 or SLC1A5 or SLC1A4. PMID 14770309, 14770310.
- cysteine [extracellular] + Na+ [extracellular] + tryptophan [cytosol] -> cysteine [cytosol] + Na+ [cytosol] + tryptophan [extracellular]. MAR05712, encoded by SLC7A6. PMID 14770309, 14770310.
- cysteine [cytosol] + methionine [extracellular] + Na+ [extracellular] -> cysteine [extracellular] + methionine [cytosol] + Na+ [cytosol]. MAR05654, encoded by SLC7A6 or SLC7A5. PMID 14770309, 14770310.
- cysteine [extracellular] + Na+ [extracellular] + phenylalanine [cytosol] -> cysteine [cytosol] + Na+ [cytosol] + phenylalanine [extracellular]. MAR05713, encoded by SLC7A6. PMID 14770309, 14770310.
- cysteine [cytosol] + Na+ [extracellular] + tryptophan [extracellular] -> cysteine [extracellular] + Na+ [cytosol] + tryptophan [cytosol]. MAR05669, encoded by SLC7A6 or SLC7A5. PMID 14770309, 14770310.
- cysteine [extracellular] + Na+ [extracellular] + tyrosine [cytosol] -> cysteine [cytosol] + Na+ [cytosol] + tyrosine [extracellular]. MAR05714, encoded by SLC7A6. PMID 14770309, 14770310.
- cysteine [cytosol] + Na+ [extracellular] + phenylalanine [extracellular] -> cysteine [extracellular] + Na+ [cytosol] + phenylalanine [cytosol]. MAR05684, encoded by SLC7A6. PMID 14770309, 14770310.
- cysteine [extracellular] + leucine [cytosol] + Na+ [extracellular] -> cysteine [cytosol] + leucine [extracellular] + Na+ [cytosol]. MAR05715, encoded by SLC7A6. PMID 14770309, 14770310.
- cysteine [cytosol] + Na+ [extracellular] + tyrosine [extracellular] -> cysteine [extracellular] + Na+ [cytosol] + tyrosine [cytosol]. MAR05699, encoded by SLC7A6. PMID 14770309, 14770310.
- cysteine [extracellular] + Na+ [extracellular] + proline [cytosol] -> cysteine [cytosol] + Na+ [cytosol] + proline [extracellular]. MAR05716, encoded by SLC7A6. PMID 14770309, 14770310.
- cysteine [cytosol] + leucine [extracellular] + Na+ [extracellular] -> cysteine [extracellular] + leucine [cytosol] + Na+ [cytosol]. MAR05730, encoded by SLC7A6. PMID 14770309, 14770310.
- cysteine [extracellular] + Na+ [extracellular] + valine [cytosol] -> cysteine [cytosol] + Na+ [cytosol] + valine [extracellular]. MAR05718, encoded by SLC7A6. PMID 14770309, 14770310.
- cysteine [cytosol] + Na+ [extracellular] + proline [extracellular] -> cysteine [extracellular] + Na+ [cytosol] + proline [cytosol]. MAR05745, encoded by SLC7A6. PMID 14770309, 14770310.
- cysteine [extracellular] + Na+ [extracellular] + threonine [cytosol] -> cysteine [cytosol] + Na+ [cytosol] + threonine [extracellular]. MAR05719, encoded by SLC7A6 or SLC1A5 or SLC1A4 or SLC7A11. PMID 14770309, 14770310.
- cysteine [cytosol] + Na+ [extracellular] + valine [extracellular] -> cysteine [extracellular] + Na+ [cytosol] + valine [cytosol]. MAR05775, encoded by SLC7A6. PMID 14770309, 14770310.
- cysteine [extracellular] + homoserine [cytosol] + Na+ [extracellular] -> cysteine [cytosol] + homoserine [extracellular] + Na+ [cytosol]. MAR05720, encoded by SLC7A6. PMID 14770309, 14770310.
- cysteine [cytosol] + Na+ [extracellular] + threonine [extracellular] -> cysteine [extracellular] + Na+ [cytosol] + threonine [cytosol]. MAR05790, encoded by SLC7A6 or SLC1A5 or SLC1A4. PMID 14770309, 14770310.
- cysteine [extracellular] + isoleucine [cytosol] + Na+ [extracellular] -> cysteine [cytosol] + isoleucine [extracellular] + Na+ [cytosol]. MAR05721, encoded by SLC7A6. PMID 14770309, 14770310.
- cysteine [cytosol] + homoserine [extracellular] + Na+ [extracellular] -> cysteine [extracellular] + homoserine [cytosol] + Na+ [cytosol]. MAR05805, encoded by SLC7A6. PMID 14770309, 14770310.
- cysteine [extracellular] + lysine [cytosol] + Na+ [extracellular] -> cysteine [cytosol] + lysine [extracellular] + Na+ [cytosol]. MAR05867, encoded by SLC7A6. PMID 14770309, 14770310.
- cysteine [cytosol] + isoleucine [extracellular] + Na+ [extracellular] -> cysteine [extracellular] + isoleucine [cytosol] + Na+ [cytosol]. MAR05820, encoded by SLC7A6. PMID 14770309, 14770310.
- cysteine [extracellular] + Na+ [extracellular] + ornithine [cytosol] -> cysteine [cytosol] + Na+ [cytosol] + ornithine [extracellular]. MAR05869, encoded by SLC7A6. PMID 14770309, 14770310.
- cysteine [cytosol] + lysine [extracellular] -> cysteine [extracellular] + lysine [cytosol]. MAR05915, encoded by SLC7A9 and SLC7A6 and SLC3A1. PMID 14770309, 14770310.
- cysteine [extracellular] + histidine [cytosol] + Na+ [extracellular] -> cysteine [cytosol] + histidine [extracellular] + Na+ [cytosol]. MAR05870, encoded by SLC7A6. PMID 14770309, 14770310.
- cysteine [cytosol] + ornithine [extracellular] -> cysteine [extracellular] + ornithine [cytosol]. MAR05947, encoded by SLC7A9 and SLC7A6 and SLC3A1. PMID 14770309, 14770310.
- cysteine [extracellular] + Na+ [extracellular] -> cysteine [cytosol] + Na+ [cytosol]. MAR06377, encoded by SLC6A15 or SLC1A5 or SLC1A4 or SLC38A4 or SLC6A19. PMID 12845534, 10823827, 11452978, 15632147.
- cysteine [cytosol] + histidine [extracellular] -> cysteine [extracellular] + histidine [cytosol]. MAR05963, encoded by SLC7A9 and SLC7A6 and SLC3A1. PMID 14770309, 14770310.
- chloride [extracellular] + cysteine [extracellular] + 2 Na+ [extracellular] -> chloride [cytosol] + cysteine [cytosol] + 2 Na+ [cytosol]. MAR09599, encoded by SLC6A9 or SLC6A14.
- cysteine [extracellular] + H+ [cytosol] + Na+ [extracellular] <-> cysteine [cytosol] + H+ [extracellular] + Na+ [cytosol]. Transport of L-Cysteine with Symport of Sodium And Antiport of Proton by Snat5 Transporter, encoded by SLC38A5. PMID 12845534, 4652039, 18195088.